Path2Models BMID000000141016: genome-scale metabolic model of Thermodesulfobacterium sp. (strain OPB45)
Generated automatically from KEGG and MetaCyc with the SuBliMinaL Toolbox for the Path2Models project (PMID 24180668). The file also holds 678 placeholder transport steps without genes, one for each metabolite, which are not listed.

The model has 613 reactions, 1298 metabolites and 351 genes. Metabolites by compartment: intracellular 633, extracellular 632, biomass 33.
The model assigns no subsystems; reactions are grouped by the KEGG pathway of their KEGG reaction, so a group may be only a fragment of its pathway. Arrows are two-way because the pipeline did not curate directions.

Subsystems (reactions, genes):
- Purine metabolism: 72, 42
- Pyrimidine metabolism: 42, 35
- Glycolysis / Gluconeogenesis: 38, 29
- Arginine and proline metabolism: 30, 24
- Phenylalanine, tyrosine and tryptophan biosynthesis: 29, 20
- Fatty acid biosynthesis: 27, 7
- Pyruvate metabolism: 26, 26
- Valine, leucine and isoleucine biosynthesis: 23, 10
- Aminoacyl-tRNA biosynthesis: 23, 26
- Citrate cycle (TCA cycle): 20, 17
- Carbon fixation pathways in prokaryotes: 20, 31
- Alanine, aspartate and glutamate metabolism: 20, 16
- Methane metabolism: 18, 21
- Carbon fixation in photosynthetic organisms: 18, 14
- Amino sugar and nucleotide sugar metabolism: 18, 13
- Pantothenate and CoA biosynthesis: 18, 13
- Pentose phosphate pathway: 16, 11
- Cysteine and methionine metabolism: 16, 13
- Terpenoid backbone biosynthesis: 16, 11
- Nicotinate and nicotinamide metabolism: 16, 9
- Porphyrin and chlorophyll metabolism: 16, 11
- One carbon pool by folate: 15, 9
- Lipopolysaccharide biosynthesis: 15, 12
- Lysine biosynthesis: 14, 12
- Peptidoglycan biosynthesis: 14, 10
- Reactions with no subsystem: 13, 21
- Folate biosynthesis: 13, 10
- Fructose and mannose metabolism: 12, 8
- Glycine, serine and threonine metabolism: 12, 12
- Glyoxylate and dicarboxylate metabolism: 12, 9
- Starch and sucrose metabolism: 11, 9
- Glycerophospholipid metabolism: 11, 11
- Galactose metabolism: 9, 5
- Ubiquinone and other terpenoid-quinone biosynthesis: 9, 7
- Riboflavin metabolism: 9, 6
- Valine, leucine and isoleucine degradation: 8, 10
- Histidine metabolism: 8, 8
- Streptomycin biosynthesis: 8, 8
- Thiamine metabolism: 8, 6
- Biotin metabolism: 8, 5
- Phenylalanine metabolism: 6, 6
- Selenocompound metabolism: 6, 7
- D-Glutamine and D-glutamate metabolism: 6, 7
- Inositol phosphate metabolism: 5, 3
- Butanoate metabolism: 5, 8
- Nitrogen metabolism: 5, 5
- Biosynthesis of unsaturated fatty acids: 4, 3
- Sulfur metabolism: 4, 3
- Glutathione metabolism: 4, 3
- C5-Branched dibasic acid metabolism: 4, 5
- Tyrosine metabolism: 4, 4
- Polyketide sugar unit biosynthesis: 4, 4
- Propanoate metabolism: 4, 7
- Pentose and glucuronate interconversions: 3, 3
- Cyanoamino acid metabolism: 3, 2
- Glucosinolate biosynthesis: 3, 1
- beta-Alanine metabolism: 3, 4
- Chloroalkane and chloroalkene degradation: 3, 3
- Vitamin B6 metabolism: 3, 3
- Fatty acid degradation: 2, 2
- Novobiocin biosynthesis: 2, 4
- Isoquinoline alkaloid biosynthesis: 2, 3
- Tropane, piperidine and pyridine alkaloid biosynthesis: 2, 3
- D-Alanine metabolism: 2, 2
- Glycerolipid metabolism: 2, 3
- Naphthalene degradation: 2, 1
- Nitrotoluene degradation: 2, 9
- Retinol metabolism: 2, 1
- Ascorbate and aldarate metabolism: 1, 1
- Benzoxazinoid biosynthesis: 1, 1
- Butirosin and neomycin biosynthesis: 1, 1
- Biosynthesis of vancomycin group antibiotics: 1, 1
- Tetracycline biosynthesis: 1, 2
- Aflatoxin biosynthesis: 1, 2
- Zeatin biosynthesis: 1, 1
- N-Glycan biosynthesis: 1, 1
- Various types of N-glycan biosynthesis: 1, 1
- Taurine and hypotaurine metabolism: 1, 3
- Biosynthesis of ansamycins: 1, 1
- Bisphenol degradation: 1, 2
- Toluene degradation: 1, 1
- Aminobenzoate degradation: 1, 1

Biomass reaction BIOMASS_REACTION: glycine + L-tyrosine zwitterion + L-aspartate(1-) + L-lysinium(1+) + L-threonine zwitterion + L-isoleucine zwitterion + L-leucine zwitterion + L-valine zwitterion + L-argininium(1+) + L-asparagine zwitterion + glutamate(1-) + L-glutamine zwitterion + L-proline + L-histidine zwitterion + L-alanine zwitterion + L-serine + L-cysteine zwitterion + L-methionine zwitterion + L-phenylalanine + L-tryptophan zwitterion + AMP + GMP(3-) + CMP + UMP(2-) + dAMP + dGMP(2-) + dCMP(2-) + dTMP + glycogen + ATP => ADP + phosphate + biomass